One subsystem of SRR9220650.asm1 (Gibbons-Lab/2021_microbiome_course_data), a genome-scale metabolic model of an organism or community that the file does not name: 110 reactions and 115 genes.
The model file names no subsystems; reactions are grouped by the subsystem or pathway that their identifiers have in BiGG, VMH, KEGG or MetaCyc, so a group may be only a fragment of its pathway.

reaction | equation | compartment | EC | gene rule | PMID
Arsenate reductase | Arsenate + 2 Reduced glutathione + 2 H+ -> Arsenite + Oxidized glutathione + H2O | cytosol | 1.20.4.1 | k141_79_225 or (k141_64_24 and k141_77_227) | -
Calcium (Ca+2) transport out via proton antiport (periplasm) | Calcium [cytosol] + H+ [periplasm] -> Calcium [periplasm] + H+ [cytosol] | several | - | k141_77_451 | -
Calcium / sodium antiporter (1:1) | Calcium [cytosol] + Sodium [periplasm] <-> Calcium [periplasm] + Sodium [cytosol] | several | - | k141_28_74 | -
Coprogen(Fe(III)) reductase | 2 Coprogen + Flavin adenine dinucleotide reduced -> 2 Coprogen unloaded (no Fe(III)) + Flavin adenine dinucleotide oxidized + 2 Fe2+ + 2 H+ | cytosol | - | - | -
Coprogen unloaded secretion | Coprogen unloaded (no Fe(III)) [cytosol] + H+ [periplasm] -> Coprogen unloaded (no Fe(III)) [periplasm] + H+ [cytosol] | several | - | - | -
Coprogen unloaded secretion (extracellular) | Coprogen unloaded (no Fe(III)) [periplasm] + H+ [periplasm] -> Coprogen unloaded (no Fe(III)) [extracellular space] + H+ [cytosol] | several | - | - | -
Iron (Fe+2) transport out via proton antiport (periplasm) | Fe2+ [cytosol] + H+ [periplasm] -> Fe2+ [periplasm] + H+ [cytosol] | several | - | k141_46_56 | -
Iron (II) transport via ABC system (periplasm) | ATP [cytosol] + Fe2+ [periplasm] + H2O [cytosol] -> ADP [cytosol] + Fe2+ [cytosol] + H+ [cytosol] + Phosphate [cytosol] | several | - | k141_64_117 or (k141_77_355 and k141_77_356 and k141_77_357 and k141_77_358) | -
Iron (II) transport in via proton symport (periplasm) | Fe2+ [periplasm] + H+ [periplasm] -> Fe2+ [cytosol] + H+ [cytosol] | several | - | k141_79_150 | -
Iron (+2) transport in via permease (no H+) | Fe2+ [periplasm] -> Fe2+ [cytosol] | several | - | k141_28_216 | -
Ferroxidase | 4 Fe2+ + 4 H+ + O2 -> 4 Iron (Fe3+) + 2 H2O | periplasm | 1.16.3.1 | k141_146_209 or k141_17_4 | -
Iron (III) transport via ABC system (periplasm to cytoplasm) | ATP [cytosol] + Iron (Fe3+) [periplasm] + H2O [cytosol] -> ADP [cytosol] + Iron (Fe3+) [cytosol] + H+ [cytosol] + Phosphate [cytosol] | several | 3.6.3.30 | k141_142_257 or (k141_142_257 and k141_77_696) or (k141_146_154 and k141_79_173) or (k141_146_71 and k141_79_173) | -
Cuprous Oxidase (Cu+1) | 4 Cu+ + 4 H+ + O2 -> 4 Copper + 2 H2O | periplasm | 1.16.3 | k141_146_209 | -
Copper transport in via permease (no H+) | Copper [periplasm] -> Copper [cytosol] | several | - | k141_28_216 | -
Copper (Cu+2) ABC transporter (periplasm) | ATP [cytosol] + Copper [cytosol] + H2O [cytosol] -> ADP [cytosol] + Copper [periplasm] + H+ [cytosol] + Phosphate [cytosol] | several | 3.6.3.4 | k141_105_17 or k141_64_59 | -
Cyanide sulfurtransferase (periplasmic) | Hydrogen cyanide + Thiosulfate -> H+ + Sulfite + Thiocyanate | periplasm | 2.8.1.1 | k141_142_258 or k141_77_620 | -
23dhbsz3  Fe III import | 2-3-dihydroxybenzoylserine trimer-Fe-III [extracellular space] + H+ [periplasm] -> 2-3-dihydroxybenzoylserine trimer-Fe-III [periplasm] + H+ [cytosol] | several | - | (k141_141_78 and k141_28_263 and k141_28_264 and k141_77_492) or (k141_28_263 and k141_28_264 and k141_48_60 and k141_77_492) | -
23dhbsz3 Fe III transport via ABC system periplasm | ATP [cytosol] + 2-3-dihydroxybenzoylserine trimer-Fe-III [periplasm] + H2O [cytosol] -> ADP [cytosol] + 2-3-dihydroxybenzoylserine trimer-Fe-III [cytosol] + H+ [cytosol] + Phosphate [cytosol] | several | - | k141_48_65 and k141_48_66 and k141_48_67 and k141_48_69 | -
Fe(III)-(2,3-dihydroxybenzoylserine)3 reductase via NADPH | 2 2-3-dihydroxybenzoylserine trimer-Fe-III + Nicotinamide adenine dinucleotide phosphate - reduced -> 2 2-3-dihydroxybenzoylserine trimer + 2 Fe2+ + 3 H+ + Nicotinamide adenine dinucleotide phosphate | cytosol | - | k141_28_188 | -
23DHBS polymer hydrolase | 2-3-dihydroxybenzoylserine trimer + H2O -> 2-3-dihydroxybenzoylserine dimer + 2,3-dihydroxybenzoylserine + H+ | cytosol | - | k141_48_61 | -
23DHBS polymer hydrolase | 2-3-dihydroxybenzoylserine dimer + H2O -> 2 2,3-dihydroxybenzoylserine + H+ | cytosol | - | k141_48_61 | -
Fe3dhbzs3 Fe III reduction and offloading | Flavin adenine dinucleotide reduced + 2 2-3-dihydroxybenzoylserine trimer-Fe-III -> 2 2-3-dihydroxybenzoylserine trimer + Flavin adenine dinucleotide oxidized + 2 Fe2+ + 4 H+ | cytosol | - | k141_48_61 | -
Fe3dhbzs3 Fe III reduction and offloading | 2 2-3-dihydroxybenzoylserine trimer-Fe-III + Reduced FMN -> 2 2-3-dihydroxybenzoylserine trimer + 2 Fe2+ + FMN C17H19N4O9P + 4 H+ | cytosol | - | k141_48_61 | -
Fe3dhbzs3 Fe III reduction and offloading | 2 2-3-dihydroxybenzoylserine trimer-Fe-III + Reduced riboflavin -> 2 2-3-dihydroxybenzoylserine trimer + 2 Fe2+ + 4 H+ + Riboflavin C17H20N4O6 | cytosol | - | k141_48_61 | -
FMNH2-dependent monooxygenase | Reduced FMN + Isethionic acid + O2 -> FMN C17H19N4O9P + Glycolaldehyde + H2O + H+ + Sulfite | cytosol | 1.14.14.5 | k141_77_122 | -
FMNH2-dependent monooxygenase (methanesulfonate) | Reduced FMN + Methanesulfonate + O2 -> Formaldehyde + FMN C17H19N4O9P + H2O + H+ + Sulfite | cytosol | 1.14.14.34, 1.14.14.5 | k141_77_122 | -
FMNH2-dependent monooxygenase (ethanesulfonate) | Ethanesulfonate + Reduced FMN + O2 -> Acetaldehyde + FMN C17H19N4O9P + H2O + H+ + Sulfite | cytosol | - | k141_77_122 | -
FMNH2-dependent monooxygenase (butanesulfonate) | Butanesulfonate + Reduced FMN + O2 -> Butanal + FMN C17H19N4O9P + H2O + H+ + Sulfite | cytosol | 1.14.14.5 | k141_77_122 | -
FMNH2-dependent monooxygenase (sulfoacetate) | Reduced FMN + O2 + Sulfoacetate -> FMN C17H19N4O9P + Glyoxylate + H2O + H+ + Sulfite | cytosol | - | k141_77_122 | -
Ferric-dicitrate reductase via nadph | 2 Fe(III)dicitrate + Nicotinamide adenine dinucleotide phosphate - reduced -> 4 Citrate + 2 Fe2+ + H+ + Nicotinamide adenine dinucleotide phosphate | cytosol | - | k141_28_188 | -
Iron transport from ferric-dicitrate via ABC system (periplasm) | ATP [cytosol] + Fe(III)dicitrate [periplasm] + H2O [cytosol] -> ADP [cytosol] + 2 Citrate [cytosol] + Iron (Fe3+) [cytosol] + H+ [cytosol] + Phosphate [cytosol] | several | - | k141_146_242 or (k141_77_397 and k141_77_398) or (k141_146_242 and k141_146_243 and k141_146_244) or (k141_184_10 and k141_184_11 and k141_184_12 and k141_184_9) | -
Ferric 2,3-dihydroxybenzoylserine transport via ABC system (periplasm) | ATP [cytosol] + Ferric 2,3-dihydroxybenzoylserine [periplasm] + H2O [cytosol] -> ADP [cytosol] + Ferric 2,3-dihydroxybenzoylserine [cytosol] + H+ [cytosol] + Phosphate [cytosol] | several | - | k141_48_65 and k141_48_66 and k141_48_67 and k141_48_69 | -
Release of Fe(III) from ferric 2,3-dihydroxybenzoylserine | Ferric 2,3-dihydroxybenzoylserine -> 2,3-dihydroxybenzoylserine + Iron (Fe3+) | cytosol | - | - | -
Ferric-dicitrate transport via ABC system (periplasm) | ATP [cytosol] + Fe(III)hydroxamate [periplasm] + H2O [cytosol] -> ADP [cytosol] + Fe(III)hydroxamate [cytosol] + H+ [cytosol] + Phosphate [cytosol] | several | - | k141_146_242 and k141_146_243 and k141_146_244 | -
Fe(III)hydroxamate reductase | Flavin adenine dinucleotide reduced + 2 Fe(III)hydroxamate -> Flavin adenine dinucleotide oxidized + 2 Fe2+ + 2 Fe(III)hydoxamate, unloaded + 2 H+ | cytosol | - | - | -
Fe(III)hydroxamate unloaded secretion | Fe(III)hydoxamate, unloaded [cytosol] + H+ [periplasm] -> Fe(III)hydoxamate, unloaded [periplasm] + H+ [cytosol] | several | - | - | -
Fe(III)hydroxamate unloaded secretion (extracellular) | Fe(III)hydoxamate, unloaded [periplasm] + H+ [periplasm] -> Fe(III)hydoxamate, unloaded [extracellular space] + H+ [cytosol] | several | - | - | -
Fe-enterobactin transport via ABC system (periplasm) | ATP [cytosol] + Fe-enterobactin [periplasm] + H2O [cytosol] -> ADP [cytosol] + Fe-enterobactin [cytosol] + H+ [cytosol] + Phosphate [cytosol] | several | 3.6.3.34 | k141_48_65 and k141_48_66 and k141_48_67 and k141_48_69 | -
Enterochelin Esterase (Fe containing) | Fe-enterobactin + 3 H2O -> 3 2,3-dihydroxybenzoylserine + Iron (Fe3+) + 2 H+ | cytosol | - | k141_48_61 | -
Enterochelin Esterase (Fe containing) | Fe-enterobactin + H2O + H+ -> 2-3-dihydroxybenzoylserine trimer-Fe-III | cytosol | - | k141_48_61 | -
Fe-enterobactin reduction (Fe(III)-unloading) | Flavin adenine dinucleotide reduced + 2 Fe-enterobactin -> 2 Enterochelin + Flavin adenine dinucleotide oxidized + 2 Fe2+ + 2 H+ | cytosol | - | k141_48_61 | -
Enterochelin Esterase | Enterochelin + 3 H2O -> 3 2,3-dihydroxybenzoylserine + 2 H+ | cytosol | 3.1.1 | k141_48_61 | -
Enterobactin hydrolase | Enterochelin + H2O -> 2-3-dihydroxybenzoylserine trimer | cytosol | - | k141_48_61 | -
Fe-enterobactin reduction (Fe(III)-unloading) | 2 Fe-enterobactin + Reduced FMN -> 2 Enterochelin + 2 Fe2+ + FMN C17H19N4O9P + 2 H+ | cytosol | - | k141_48_61 | -
Fe-enterobactin reduction (Fe(III)-unloading) | 2 Fe-enterobactin + Reduced riboflavin -> 2 Enterochelin + 2 Fe2+ + 2 H+ + Riboflavin C17H20N4O6 | cytosol | - | k141_48_61 | -
Fe-enterobactin reduction via nadph | 2 Fe-enterobactin + Nicotinamide adenine dinucleotide phosphate - reduced -> 2 Enterochelin + 2 Fe2+ + H+ + Nicotinamide adenine dinucleotide phosphate | cytosol | - | k141_28_188 | -
Enterochelin transport (secretion periplasm) | Enterochelin [periplasm] + H+ [periplasm] -> Enterochelin [extracellular space] + H+ [cytosol] | several | - | k141_28_223 | -
Ferroxamine transport via ABC system (periplasm) | ATP [cytosol] + Generic ferrioxamine-Fe-III [periplasm] + H2O [cytosol] -> ADP [cytosol] + Generic ferrioxamine-Fe-III [cytosol] + H+ [cytosol] + Phosphate [cytosol] | several | - | k141_146_242 or (k141_77_397 and k141_77_398) or (k141_146_242 and k141_146_243 and k141_146_244) | -
Ferroxamine reductase | Flavin adenine dinucleotide reduced + 2 Generic ferrioxamine-Fe-III -> Flavin adenine dinucleotide oxidized + 2 Fe2+ + 2 Ferroxamine minus Fe(3) + 2 H+ | cytosol | - | k141_107_7 or k141_146_48 | -
Ferroxamine (minus Fe3) secretion (to periplasm) | Ferroxamine minus Fe(3) [cytosol] + H+ [periplasm] -> Ferroxamine minus Fe(3) [periplasm] + H+ [cytosol] | several | - | - | -
Ferroxamine (minus Fe3) secretion (to extracellular) | Ferroxamine minus Fe(3) [periplasm] + H+ [periplasm] -> Ferroxamine minus Fe(3) [extracellular space] + H+ [cytosol] | several | - | - | -
Ferroxamine reductase | 2 Generic ferrioxamine-Fe-III + Reduced FMN -> 2 Fe2+ + 2 Ferroxamine minus Fe(3) + FMN C17H19N4O9P + 2 H+ | cytosol | - | k141_107_7 or k141_146_48 | -
Ferroxamine reductase | 2 Generic ferrioxamine-Fe-III + Reduced riboflavin -> 2 Fe2+ + 2 Ferroxamine minus Fe(3) + 2 H+ + Riboflavin C17H20N4O6 | cytosol | - | k141_107_7 or k141_146_48 | -
Mercury (Hg+2) ABC transporter (periplasm) | ATP [cytosol] + H2O [cytosol] + Mercury charged 2 [cytosol] -> ADP [cytosol] + H+ [cytosol] + Mercury charged 2 [periplasm] + Phosphate [cytosol] | several | - | k141_64_59 | -
Mercury (Hg+2) transport out via proton antiport (periplasm) | H+ [periplasm] + Mercury charged 2 [cytosol] -> H+ [cytosol] + Mercury charged 2 [periplasm] | several | - | k141_46_56 | -
Magnesium (+2) transport in via diffusion | Magnesium [periplasm] -> Magnesium [cytosol] | several | - | k141_107_52 or k141_77_653 | -
Magnesium (Mg+2) ABC transporter (ubtake, periplasm) | ATP [cytosol] + H2O [cytosol] + Magnesium [periplasm] -> ADP [cytosol] + H+ [cytosol] + Magnesium [cytosol] + Phosphate [cytosol] | several | 3.6.3.2 | k141_137_10 or k141_64_12 | -
Molybdate transport via ABC system (periplasm) | ATP [cytosol] + H2O [cytosol] + Molybdate [periplasm] -> ADP [cytosol] + H+ [cytosol] + Molybdate [cytosol] + Phosphate [cytosol] | several | 3.6.3.29 | k141_48_227 or (k141_48_227 and k141_48_228) or (k141_48_226 and k141_48_227 and k141_48_228) or (k141_79_173 and k141_79_174 and k141_79_175) or (k141_46_54 and k141_79_173 and k141_79_174 and k141_79_175) or (k141_79_173 and k141_79_174 and k141_79_175 and k141_79_176) | -
Nitrious oxide transport (diffusion) | Nitrous oxide [periplasm] <-> Nitrous oxide [cytosol] | several | - | none (spontaneous) | -
Sodium proton antiporter (H:NA is 1.5) (periplasm) | 3 H+ [periplasm] + 2 Sodium [cytosol] -> 3 H+ [cytosol] + 2 Sodium [periplasm] | several | - | k141_77_384 | -
Sodium proton antiporter (H:NA is 2) (periplasm) | 2 H+ [periplasm] + Sodium [cytosol] -> 2 H+ [cytosol] + Sodium [periplasm] | several | - | k141_146_100 | -
Sodium transport out via proton antiport (cytoplasm to periplasm) | H+ [periplasm] + Sodium [cytosol] -> H+ [cytosol] + Sodium [periplasm] | several | - | k141_105_26 or k141_48_304 or k141_64_171 or k141_77_389 or k141_77_451 | -
Ammonia reversible transport (periplasm) | Ammonium [periplasm] <-> Ammonium [cytosol] | several | - | k141_105_52 (can also be spontaneous) | -
NO transport (diffusion) | Nitric oxide [periplasm] <-> Nitric oxide [cytosol] | several | - | none (spontaneous) | -
O2 transport via diffusion (periplasm) | O2 [periplasm] <-> O2 [cytosol] | several | - | none (spontaneous) | -
Phosphate reversible transport via symport (periplasm) | H+ [periplasm] + Phosphate [periplasm] -> H+ [cytosol] + Phosphate [cytosol] | several | - | k141_143_55 or k141_64_33 | -
Phosphate export via facillated diffusion (periplasm) | Phosphate [cytosol] -> Phosphate [periplasm] | several | - | k141_152_136 | -
Phosphate transport via ABC system (uptake, periplasm) | ATP [cytosol] + H2O [cytosol] + Phosphate [periplasm] -> ADP [cytosol] + H+ [cytosol] + 2 Phosphate [cytosol] | several | 3.6.3.27 | (k141_18_190 and k141_18_191 and k141_18_192) or (k141_18_190 and k141_18_191 and k141_18_192 and k141_18_193) or (k141_18_190 and k141_18_191 and k141_18_192 and k141_18_193 and k141_64_99) | -
Salmochelin s2 Fe III import | H+ [periplasm] + Salmochelin-S2-Fe-III [extracellular space] -> H+ [cytosol] + Salmochelin-S2-Fe-III [periplasm] | several | - | k141_48_60 | -
Salmochelin s2 Fe III transport via ABC system periplasm | ATP [cytosol] + H2O [cytosol] + Salmochelin-S2-Fe-III [periplasm] -> ADP [cytosol] + H+ [cytosol] + Phosphate [cytosol] + Salmochelin-S2-Fe-III [cytosol] | several | - | k141_48_65 and k141_48_66 and k141_48_67 and k141_48_69 | -
Salmochelin s2 Fe III reduction and offloading | Flavin adenine dinucleotide reduced + 2 Salmochelin-S2-Fe-III -> Flavin adenine dinucleotide oxidized + 2 Fe2+ + 4 H+ + 2 Salmochelin-S2 | cytosol | - | - | -
Salmochelin s2 hydrolase | H2O + Salmochelin-S2 -> Salmochelin-S1 + Salmochelin-SX | cytosol | - | - | -
Salmochelin s1 hydrolase | H2O + Salmochelin-S1 -> 2,3-dihydroxybenzoylserine + Salmochelin-SX + H+ | cytosol | - | - | -
Salmochelin S4 Fe III transport via ABC system periplasm | ATP [cytosol] + H2O [cytosol] + Salmochelin-S4-Fe-III [periplasm] -> ADP [cytosol] + H+ [cytosol] + Phosphate [cytosol] + Salmochelin-S4-Fe-III [cytosol] | several | - | k141_48_65 and k141_48_66 and k141_48_67 and k141_48_69 | -
Salmochelin S4 Fe III reduction Fe III unloading | Flavin adenine dinucleotide reduced + 2 Salmochelin-S4-Fe-III -> Flavin adenine dinucleotide oxidized + 2 Fe2+ + 4 H+ + 2 Salmochelin-S4 | cytosol | - | - | -
Salmochelin S4 transport secretion periplasm | H+ [periplasm] + Salmochelin-S4 [periplasm] -> H+ [cytosol] + Salmochelin-S4 [extracellular space] | several | - | - | -
Selenite transport via diffusion, cytosol | Selenite [extracellular space] <-> Selenite [cytosol] | several | - | - | -
Selenatenate transport via ABC system (periplasm) | ATP [cytosol] + H2O [cytosol] + Selenate [periplasm] -> ADP [cytosol] + H+ [cytosol] + Phosphate [cytosol] + Selenate [cytosol] | several | - | (k141_105_132 and k141_105_133 and k141_105_134) or (k141_46_54 and k141_79_173 and k141_79_175) or (k141_77_120 and k141_77_121 and k141_77_123) or (k141_46_54 and k141_79_173 and k141_79_174 and k141_79_175) or (k141_79_173 and k141_79_174 and k141_79_175 and k141_79_176) | -
Selenate reductase | Menaquinol 8 + Selenate -> H2O + Menaquinone 8 + Selenite | cytosol | - | k141_113_87 or (k141_142_49 and k141_142_50) or (k141_142_46 and k141_142_49 and k141_142_50) | -
Selenate transport via proton symport (periplasm) | 2 H+ [periplasm] + Selenate [periplasm] -> 2 H+ [cytosol] + Selenate [cytosol] | several | - | k141_79_173 and k141_79_174 and k141_79_175 and k141_79_176 | -
Selenite ABC transporter (periplasm) | ATP [cytosol] + H2O [cytosol] + Selenite [periplasm] -> ADP [cytosol] + H+ [cytosol] + Phosphate [cytosol] + Selenite [cytosol] | several | - | (k141_46_54 and k141_79_173 and k141_79_174 and k141_79_175) or (k141_79_173 and k141_79_174 and k141_79_175 and k141_79_176) | -
Selenite transport via proton symport (periplasm) | H+ [periplasm] + Selenite [periplasm] -> H+ [cytosol] + Selenite [cytosol] | several | - | k141_79_173 and k141_79_174 and k141_79_175 and k141_79_176 | -
Sulfate transport in via proton symport (periplasm to cytoplasm) | H+ [periplasm] + Sulfate [periplasm] -> H+ [cytosol] + Sulfate [cytosol] | several | - | k141_77_440 or k141_79_165 | -
Sulfate transport via ABC system (periplasm) | ATP [cytosol] + H2O [cytosol] + Sulfate [periplasm] -> ADP [cytosol] + H+ [cytosol] + Phosphate [cytosol] + Sulfate [cytosol] | several | 3.6.3.25 | (k141_48_226 and k141_48_227 and k141_48_228) or (k141_79_173 and k141_79_174 and k141_79_175) or (k141_46_54 and k141_79_173 and k141_79_174 and k141_79_175) or (k141_79_173 and k141_79_174 and k141_79_175 and k141_79_176) | -
Thiosulfate transport via ABC system (periplasm) | ATP [cytosol] + H2O [cytosol] + Thiosulfate [periplasm] -> ADP [cytosol] + H+ [cytosol] + Phosphate [cytosol] + Thiosulfate [cytosol] | several | 3.6.3.25 | (k141_79_173 and k141_79_174 and k141_79_175) or (k141_46_54 and k141_79_173 and k141_79_174 and k141_79_175) or (k141_79_173 and k141_79_174 and k141_79_175 and k141_79_176) | -
Cadmium (Cd+2) ABC transporter (periplasm) | ATP [cytosol] + Cadmium [cytosol] + H2O [cytosol] -> ADP [cytosol] + Cadmium [periplasm] + H+ [cytosol] + Phosphate [cytosol] | several | 3.6.3.3, 3.6.3.46 | k141_64_59 | -
Cadmium (+2) transport in via permease (no H+) | Cadmium [periplasm] -> Cadmium [cytosol] | several | - | k141_28_216 | -
Cadmium (Cd+2) transport out via proton antiport (periplasm) | Cadmium [cytosol] + H+ [periplasm] -> Cadmium [periplasm] + H+ [cytosol] | several | - | k141_46_56 or k141_48_215 | -
Chloride transport out via proton antiport (2:1) (periplasm) | 2 Chloride [cytosol] + H+ [periplasm] -> 2 Chloride [periplasm] + H+ [cytosol] | several | - | k141_142_52 or k141_146_246 | -
Chloride ion transport in via diffusion (periplasm) | Chloride [periplasm] -> Chloride [cytosol] | several | - | k141_142_52 | -
Cobalt (Co+2) ABC transporter (periplasm) | ATP [cytosol] + Co2+ [cytosol] + H2O [cytosol] -> ADP [cytosol] + Co2+ [periplasm] + H+ [cytosol] + Phosphate [cytosol] | several | - | k141_64_59 or (k141_113_41 and k141_142_141) | -
Cobalt transport in via permease (no H+) | Co2+ [periplasm] -> Co2+ [cytosol] | several | - | k141_107_52 or k141_28_216 or k141_77_653 | -
Cobalt (Co+2) transport out via proton antiport (periplasm) | Co2+ [cytosol] + H+ [periplasm] -> Co2+ [periplasm] + H+ [cytosol] | several | - | k141_46_56 or k141_48_215 | -
Cobalt II transport via ABC system periplasm I | ATP [cytosol] + Co2+ [periplasm] + H2O [cytosol] -> ADP [cytosol] + Co2+ [cytosol] + H+ [cytosol] + Phosphate [cytosol] | several | - | k141_113_41 or k141_141_33 or (k141_113_41 and k141_142_141) | -
Potassium ABC transporter (periplasm) | ATP [cytosol] + H2O [cytosol] + Potassium [periplasm] -> ADP [cytosol] + H+ [cytosol] + Potassium [cytosol] + Phosphate [cytosol] | several | 3.6.3.10, 3.6.3.12 | (k141_48_166 and k141_48_167 and k141_48_168) or (k141_48_165 and k141_48_166 and k141_48_167 and k141_48_168) | -
Potassium transport out via proton antiport (periplasm) | H+ [periplasm] + Potassium [cytosol] -> H+ [cytosol] + Potassium [periplasm] | several | - | k141_105_26 or k141_146_128 or k141_48_304 or k141_64_171 or k141_77_389 or k141_77_451 or k141_79_43 | -
Potassium transport in via proton symport (periplasm) | H+ [periplasm] + Potassium [periplasm] -> H+ [cytosol] + Potassium [cytosol] | several | - | k141_17_51 or k141_18_212 or k141_77_490 or (k141_107_2 and k141_17_51) or (k141_17_51 and k141_77_610) or (k141_107_2 and k141_17_51 and k141_77_610) | -
Manganese (Mn+2) transport out via proton antiport (periplasm) | H+ [periplasm] + Manganese [cytosol] -> H+ [cytosol] + Manganese [periplasm] | several | - | k141_46_56 or k141_48_215 | -
Manganese transport in via permease (no H+) | Manganese [periplasm] -> Manganese [cytosol] | several | - | k141_28_216 | -
Manganese Mn2 transport via ABC system periplasm | ATP [cytosol] + H2O [cytosol] + Manganese [periplasm] -> ADP [cytosol] + H+ [cytosol] + Manganese [cytosol] + Phosphate [cytosol] | several | 3.6.3.35 | k141_142_353 or (k141_142_353 and k141_142_354) or (k141_77_356 and k141_77_357 and k141_77_358) or (k141_77_355 and k141_77_356 and k141_77_357 and k141_77_358) | -
Nickle (Ni+2) ABC transporter (periplasm) | ATP [cytosol] + H2O [cytosol] + Nickel [cytosol] -> ADP [cytosol] + H+ [cytosol] + Nickel [periplasm] + Phosphate [cytosol] | several | 3.6.3.24 | k141_64_48 or k141_64_49 or k141_64_59 | -
Nickel (+2) transport in via permease (no H+) | Nickel [periplasm] -> Nickel [cytosol] | several | - | k141_107_52 or k141_77_653 | -
Nickle (Ni+2) transport out via proton antiport (periplasm) | H+ [periplasm] + Nickel [cytosol] -> H+ [cytosol] + Nickel [periplasm] | several | - | k141_46_56 or k141_48_215 | -
Nickel transport via ABC system (uptake, periplasm) | ATP [cytosol] + H2O [cytosol] + Nickel [periplasm] -> ADP [cytosol] + H+ [cytosol] + Nickel [cytosol] + Phosphate [cytosol] | several | 3.6.3.24 | k141_137_10 or k141_64_52 or (k141_113_41 and k141_142_141) or (k141_64_48 and k141_64_49 and k141_64_50 and k141_64_51 and k141_64_52) | -
Nitrite transport in via proton symport, reversible (periplasm) | H+ [periplasm] + Nitrite [periplasm] -> H+ [cytosol] + Nitrite [cytosol] | several | - | k141_64_154 or k141_77_459 or k141_77_715 or k141_79_110 | -
Nitrate transport in via nitrite antiport (periplasm) | Nitrite [cytosol] + Nitrate [periplasm] -> Nitrite [periplasm] + Nitrate [cytosol] | several | - | k141_77_459 or k141_77_715 | -
Zinc (Zn+2) ABC transporter, efflux (periplasm) | ATP [cytosol] + H2O [cytosol] + Zinc [cytosol] -> ADP [cytosol] + H+ [cytosol] + Phosphate [cytosol] + Zinc [periplasm] | several | 3.6.3.5 | k141_64_59 | -
Zinc transport in via permease (no H+) | Zinc [periplasm] -> Zinc [cytosol] | several | - | k141_28_216 | -
Zinc (Zn+2) transport out via proton antiport (periplasm) | H+ [periplasm] + Zinc [cytosol] -> H+ [cytosol] + Zinc [periplasm] | several | - | k141_46_56 or k141_48_215 | -
Zinc (Zn+2) transport via ABC system (periplasm) | ATP [cytosol] + H2O [cytosol] + Zinc [periplasm] -> ADP [cytosol] + H+ [cytosol] + Phosphate [cytosol] + Zinc [cytosol] | several | 3.6.3.5 | k141_142_353 or (k141_142_352 and k141_142_354) or (k141_142_353 and k141_142_354) or (k141_142_352 and k141_142_353 and k141_142_354) | -

Genes: k141_79_225, k141_64_24, k141_77_227, k141_77_451, k141_28_74, k141_64_59, k141_46_56, k141_48_215, k141_28_216, k141_142_52, k141_146_246, k141_113_41, k141_142_141, k141_107_52, k141_77_653, k141_146_209, k141_105_17, k141_142_258, k141_77_620, k141_141_33, k141_48_65, k141_48_66, k141_48_67, k141_48_69, k141_141_78, k141_28_263, k141_28_264, k141_77_492, k141_48_60, k141_48_61, k141_77_122, k141_64_117, k141_77_355, k141_77_356, k141_77_357, k141_77_358, k141_79_150, k141_28_188, k141_146_242, k141_77_397, k141_77_398, k141_146_243, k141_146_244, k141_184_10, k141_184_11, k141_184_12, k141_184_9, k141_142_257, k141_77_696, k141_146_154, k141_79_173, k141_146_71, k141_28_223, k141_107_7, k141_146_48, k141_17_4, k141_48_166, k141_48_167, k141_48_168, k141_48_165, k141_17_51, k141_18_212, k141_77_490, k141_107_2, k141_77_610, k141_105_26, k141_146_128, k141_48_304, k141_64_171, k141_77_389, k141_79_43, k141_137_10, k141_64_12, k141_142_353, k141_142_354, k141_48_227, k141_48_228, k141_48_226, k141_79_174, k141_79_175, k141_46_54, k141_79_176, k141_77_384, k141_146_100, k141_105_52, k141_64_48, k141_64_49, k141_64_52, k141_64_50, k141_64_51, k141_64_154, k141_77_459, k141_77_715, k141_79_110, k141_143_55, k141_64_33, k141_152_136, k141_18_190, k141_18_191, k141_18_192, k141_18_193, k141_64_99, k141_113_87, k141_142_49, k141_142_50, k141_142_46, k141_105_132, k141_105_133, k141_105_134, k141_77_120, k141_77_121, k141_77_123, k141_77_440, k141_79_165, k141_142_352

Subsystem: Inorganic Ion Transport and Metabolism